Organism: Saccharomyces cerevisiae S288C
Source: YMDB

Proteins:
Probable 1-acyl-sn-glycerol-3-phosphate acyltransferase (SLC1, YDL052C, P33333); Glycerol-3-phosphate O-acyltransferase 1 (GPT1, YBL011W, P32784); Glycerol-3-phosphate O-acyltransferase 2 (GPT2, YKR067W, P36148); Lysophospholipid acyltransferase (ALE1, YOR175C, Q08548); CDP-diacylglycerol--glycerol-3-phosphate 3-phosphatidyltransferase (PGS1, YCL004W, P25578); Phosphatidate cytidylyltransferase (CDS1, YBR029C, P38221); Cardiolipin synthase (CRD1, YDL142C, Q07560); Lipase 5 (TGL5, YOR081C, Q12043); Lipase 4 (TGL4, YKR089C, P36165); Phosphatidylglycerophosphatase GEP4, mitochondrial (GEP4, YHR100C, P38812); Taz1p (N1NWI7); Cld1p (N1P9W4); Mitochondrial distribution and morphology protein 35 (MDM35, YKL053C-A, O60200); Mitochondrial distribution and morphology protein 10 (MDM10, YAL010C, P18409); Maintenance of mitochondrial morphology protein 1 (MMM1, YLL006W, P41800); Mitochondrial distribution and morphology protein 34 (MDM34, YGL219C, P53083); Phosphatidate cytidylyltransferase, mitochondrial (TAM41, YGR046W, P53230); Protein UPS1, mitochondrial (UPS1, YLR193C, Q05776); Lysophosphatidic acid:oleoyl-CoA acyltransferase 1 (LOA1, YPR139C, Q06508); Mitochondrial distribution and morphology protein 12 (MDM12, YOL009C, Q92328)

Metabolites:
Coenzyme A; Glycerol 3-phosphate; Pyrophosphate; LPA(16:0/0:0); Cytidine triphosphate; Palmityl-CoA; Dihydroxyacetone phosphate; Cytidine monophosphate; NADPH; NADP; hexadec-2-enoyl-CoA; palmitoyl-CoA; hydron; water; phosphate; PA(16:0/16:1(9Z)); CL(10:0/16:0/16:1(9Z)/22:0); 1-MLCL(0:0/10:0/16:0/16:1(9Z)); 2-MLCL(10:0/16:0/16:1(9Z)/0:0); CDP-DG(10:0/16:0); CDP-DG(16:1(9Z)/22:0); PA(10:0/16:0); PGP(16:0/16:0); PG(16:0/16:0); Glycerone phosphate

Reactions of these enzymes among the pathway's metabolites:
1. PA(10:0/16:0) + Hydrogen Ion + Cytidine triphosphate => Pyrophosphate + CDP-DG(10:0/16:0); enzyme: Phosphatidate cytidylyltransferase (CDS1), Phosphatidate cytidylyltransferase, mitochondrial (TAM41)
2. CDP-DG(10:0/16:0) + Glycerol 3-phosphate => PGP(16:0/16:0) + Hydrogen Ion + Cytidine monophosphate; enzyme: CDP-diacylglycerol--glycerol-3-phosphate 3-phosphatidyltransferase (PGS1)
3. PGP(16:0/16:0) + water => phosphate + PG(16:0/16:0); enzyme: Phosphatidylglycerophosphatase GEP4, mitochondrial (GEP4)
4. PG(16:0/16:0) + CDP-DG(16:1(9Z)/22:0) => Cytidine monophosphate + Hydrogen Ion + CL(10:0/16:0/16:1(9Z)/22:0); enzyme: Cardiolipin synthase (CRD1)
5. CL(10:0/16:0/16:1(9Z)/22:0) => 1-MLCL(0:0/10:0/16:0/16:1(9Z)); enzyme: Cld1p (N1P9W4)
6. 2-MLCL(10:0/16:0/16:1(9Z)/0:0) => CL(10:0/16:0/16:1(9Z)/22:0); enzyme: Taz1p (N1NWI7)

Pathway: Cardiolipin Biosynthesis CL(10:0/16:0/16:1(9Z)/22:0) (PW005208)